AGORA2 Escherichia coli FVEC1302: Biotin metabolism
Organism: Escherichia coli FVEC1302
19 reactions and 13 genes.

- L-alanine + H+ + Pimeloyl-CoA <-> 8-Amino-7-oxononanoate + CO2 + CoA in the cytosol. 8-amino-7-oxononanoate synthase (EC 2.3.1.47), no gene assigned. MetaNetX MNXR733.
- 8-Amino-7-oxononanoate + S-Adenosyl-L-methionine <-> S-Adenosyl-4-methylthio-2-oxobutanoate + 7,8-Diaminononanoate in the cytosol. adenosylmethionine-8-amino-7-oxononanoate transaminase (EC 2.6.1.62), encoded by 656379.3.1608.peg. MetaNetX MNXR700.
- ATP + CO2 + 7,8-Diaminononanoate -> ADP + Dethiobiotin + 3 H+ + phosphate in the cytosol. dethiobiotin synthase (EC 6.3.3.3), encoded by 656379.3.1612.peg or 656379.3.2061.peg. MetaNetX MNXR1455.
- S-Adenosyl-L-methionine + Dethiobiotin + Sulfur -> Biotin + 5-Deoxyadenosine + H+ + L-methionine in the cytosol. Biotin synthase (EC 2.8.1.6), encoded by 656379.3.1609.peg. MetaNetX MNXR81823.
- Biotin amide + H2O <-> Biotin + Ammonium in the cytosol. Biotin-amide amidohydrolase, encoded by WP_001309894.1 or ECFG_RS00490.
- d-biotin d-sulfoxide + H+ + NADH -> Biotin + H2O + NAD+ in the cytosol. Biotin sulfoxide reductase (EC 1.-.-.-), encoded by WP_000024002.1 or ECFG_RS02500. MetaNetX MNXR26767.
- d-biotin d-sulfoxide + H+ + NADPH -> Biotin + H2O + NADP+ in the cytosol. Biotin sulfoxide reductase (EC 1.-.-.-), encoded by ECFG_RS02500 or WP_000024002.1. MetaNetX MNXR26768.
- Holocarboxylase (biotin covalent bound to Lys residue of apoC) + ATP + Bicarbonate -> ADP + Carboxybiotin-carboxyl-carrier protein + H+ + phosphate in the cytosol. biotin-carboxyl-carrier-protein:carbon-dioxide ligase (ADP-forming), encoded by (ECFG_RS04065 and unknown gene and ECFG_RS00430 and ECFG_RS04060) or WP_000815527.1.
- Biocytin + H2O -> Biotin + L-lysine in the cytosol. Biotinidase (Biotin) (EC 3.5.1.12), encoded by WP_001309894.1 or ECFG_RS00490. MetaNetX MNXR96331.
- S-Adenosyl-L-methionine + Malonyl-CoA -> S-Adenosyl-L-homocysteine + Malonyl-CoA methyl ester in the cytosol. Malonyl-CoA methyltransferase BioC (EC 2.1.1.197), no gene assigned.
- H+ + Malonyl-[acyl-carrier protein] + Malonyl-CoA methyl ester -> 3-ketoglutaryl-ACP methyl ester + CO2 + CoA in the cytosol. Malonyl-CoA condensation catalyzed by FabH, no gene assigned.
- 3-ketoglutaryl-ACP methyl ester + H+ + NADPH -> 3-hydroxyglutaryl-ACP methyl ester + NADP+ in the cytosol. 3-ketoacyl-ACP-reductase (FabG), no gene assigned.
- 3-hydroxyglutaryl-ACP methyl ester -> Enoylglutaryl-ACP methyl ester + H2O in the cytosol. 3-hydroxyacyl-ACP-dehydratase (FabZ), no gene assigned.
- Enoylglutaryl-ACP methyl ester + H+ + NADPH -> Glutaryl-ACP methyl ester + NADP+ in the cytosol. Enoyl-ACP-reductase (FabI), no gene assigned.
- Glutaryl-ACP methyl ester + H+ + Malonyl-[acyl-carrier protein] -> 3-ketopimeloyl-ACP methyl ester + acyl carrier protein + CO2 in the cytosol. Glutaryl-ACP condensation catalyzed by FabB or FabF, no gene assigned.
- 3-ketopimeloyl-ACP methyl ester + H+ + NADPH -> 3-hydroxypimeloyl-ACP methyl ester + NADP+ in the cytosol. 3-ketoacyl-ACP-reductase (FabG), no gene assigned.
- 3-hydroxypimeloyl-ACP methyl ester -> Enoylpimeloyl-ACP methyl ester + H2O in the cytosol. 3-hydroxyacyl-ACP-dehydratase (FabZ), no gene assigned.
- Enoylpimeloyl-ACP methyl ester + H+ + NADPH -> NADP+ + Pimeloyl-ACP methyl ester in the cytosol. Enoyl-ACP-reductase (FabI), no gene assigned.
- H2O + Pimeloyl-ACP methyl ester -> H+ + methanol + Pimeloyl-ACP in the cytosol. Cleavage of ester from pimeloyl-ACP methyl ester (BioH) (EC 3.1.1.85), encoded by 656379.3.4685_4.peg.